One subsystem of 445971.6 (emmamglass/ProbioticsAndWomensHealth), a genome-scale metabolic model of Anaerofustis stercorihominis DSM 17244: 7 reactions and 7 genes.
The model file names no subsystems; reactions are grouped by the subsystem or pathway that their identifiers have in BiGG, VMH, KEGG or MetaCyc, so a group may be only a fragment of its pathway.
Identifiers like lpx:ASU28_14005 are KEGG genes, often of other species, which seem to stand in for this genome's matching genes.

1. Complex_II, EC 1.3.5.1
   Q + Succinate <-> QH2 + Fumarate  (cytosol)
   Genes: lpx:ASU28_14005

2. Fumarate Hydratase, EC 4.2.1.2
   L-Malate <-> H2O + Fumarate  (cytosol)
   Genes: bprl:CL2_00800 or csci:HDCHBGLK_01205

3. Pyruvic Carboxylase, EC 6.4.1.1
   ATP + Pyruvate + H2CO3 -> ADP + Phosphate + Oxaloacetate + H+  (cytosol)
   Genes: elim:B2M23_00300

4. Citrate Synthase, EC 2.3.3.1, 2.3.3.16, 2.3.3.3
   H2O + Acetyl-CoA + Oxaloacetate -> CoA + H+ + Citrate  (cytosol)
   Genes: clt:CM240_0421

5. Aconitate Hydratase, EC 4.2.1.3, 4.2.1.4
   Citrate <-> H2O + cis-Aconitate  (cytosol)
   Genes: cbi:CLJ_B0486

6. Aconitate Hydratase, Cytoplasmic, Putative / Citrate Hydro-Lyase/Aconitase, Putative, EC 4.2.1.3
   cis-Aconitate + H2O <-> Isocitrate  (cytosol)
   Genes: cbi:CLJ_B0486

7. Isocitrate dehydrogenase (NAD+), EC 1.1.1.286, 1.1.1.41
   NAD + Isocitrate -> NADH + CO2 + 2-Oxoglutarate  (cytosol)
   Genes: cba:CLB_0452

Genes: lpx:ASU28_14005, bprl:CL2_00800, csci:HDCHBGLK_01205, cbi:CLJ_B0486, cba:CLB_0452, clt:CM240_0421, elim:B2M23_00300

Subsystem: Citrate cycle (TCA cycle)